Cardiolipin Biosynthesis CL(16:1(9Z)/18:2(9Z,12Z)/20:4(5Z,8Z,11Z,14Z)/22:6(4Z,7Z,10Z,13Z,16Z,19Z)) (SMP0210349)

Organism: Homo sapiens
Category: Metabolite Pathway / Metabolic

Summary
Cardiolipin (CL) is an important component of the inner mitochondrial membrane where it constitutes about 20% of the total lipid composition. It is essential for the optimal function of numerous enzymes that are involved in mitochondrial energy metabolism (Wikipedia). Cardiolipin biosynthesis occurs mainly in the mitochondria, but there also exists an alternative synthesis route for CDP-diacylglycerol that takes place in the endoplasmic reticulum. This second route may supplement this pathway. All membrane-localized enzymes are coloured dark green in the image. First, dihydroxyacetone phosphate (or glycerone phosphate) from glycolysis is used by the cytosolic enzyme glycerol-3-phosphate dehydrogenase [NAD(+)] to synthesize sn-glycerol 3-phosphate. Second, the mitochondrial outer membrane enzyme glycerol-3-phosphate acyltransferase esterifies an acyl-group to the sn-1 position of sn-glycerol 3-phosphate to form 1-acyl-sn-glycerol 3-phosphate (lysophosphatidic acid or LPA). Third, the enzyme 1-acyl-sn-glycerol-3-phosphate acyltransferase converts LPA into phosphatidic acid (PA or 1,2-diacyl-sn-glycerol 3-phosphate) by esterifying an acyl-group to the sn-2 position of the glycerol backbone. PA is then transferred to the inner mitochondrial membrane to continue cardiolipin synthesis. Fourth, magnesium-dependent phosphatidate cytidylyltransferase catalyzes the conversion of PA into CDP-diacylglycerol. Fifth, CDP-diacylglycerol--glycerol-3-phosphate 3-phosphatidyltransferase synthesizes phosphatidylglycerophosphate (PGP). Sixth, phosphatidylglycerophosphatase and protein-tyrosine phosphatase dephosphorylates PGP to form phosphatidylglycerol (PG). Last, cardiolipin synthase catalyzes the synthesis of cardiolipin by transferring a phosphatidyl group from a second CDP-diacylglycerol to PG. It requires a divalent metal cation cofactor.

Proteins
Glycerol-3-phosphate dehydrogenase [NAD(+)], cytoplasmic (GPD1, P21695); 1-Acyl-sn-glycerol-3-phosphate acyltransferase epsilon (AGPAT5, Q9NUQ2); Phosphatidate cytidylyltransferase 2 (CDS2, O95674); CDP-diacylglycerol--glycerol-3-phosphate 3-phosphatidyltransferase, mitochondrial (PGS1, Q32NB8); Phosphatidylglycerophosphatase and protein-tyrosine phosphatase 1 (PTPMT1, Q8WUK0); Cardiolipin synthase (CRLS1, Q9UJA2); Glycerol-3-phosphate acyltransferase

Genes in the diagram
GPAM

Metabolites
CDP-DG(16:1(9Z)/18:2(9Z,12Z)); CDP-DG(20:4(5Z,8Z,11Z,14Z)/22:6(4Z,7Z,10Z,13Z,16Z,19Z)); Coenzyme A; Cytidine monophosphate; Cytidine triphosphate; Dihydroxyacetone phosphate; Glycerol 3-phosphate; Hydrogen Ion; Linoleoyl-CoA; LysoPA(16:1(9Z)/0:0); NAD; NADH; PA(16:1(9Z)/18:2(9Z,12Z)); PG(16:0/16:0); PGP(16:1(9Z)/18:2(9Z,12Z)); Phosphate; Pyrophosphate; Water

Reactions among these elements
1. Dihydroxyacetone phosphate + NADH => Glycerol 3-phosphate + NAD; catalysed by Glycerol-3-phosphate dehydrogenase [NAD(+)], cytoplasmic (GPD1)
2. LysoPA(16:1(9Z)/0:0) + Linoleoyl-CoA => PA(16:1(9Z)/18:2(9Z,12Z)) + Coenzyme A; catalysed by 1-Acyl-sn-glycerol-3-phosphate acyltransferase epsilon (AGPAT5)
3. Cytidine triphosphate + PA(16:1(9Z)/18:2(9Z,12Z)) => Pyrophosphate + CDP-DG(16:1(9Z)/18:2(9Z,12Z)); catalysed by Phosphatidate cytidylyltransferase 2 (CDS2)
4. CDP-DG(16:1(9Z)/18:2(9Z,12Z)) + Glycerol 3-phosphate => PGP(16:1(9Z)/18:2(9Z,12Z)) + Cytidine monophosphate; catalysed by CDP-diacylglycerol--glycerol-3-phosphate 3-phosphatidyltransferase, mitochondrial (PGS1)

References
PMID 16678169, PMID 21173190, PMID 22409430, PMID 18238778, PMID 16460752, PMID 24549054, PMID 7772607, PMID 14702039, PMID 17974005